Lreu_LR9 (Lactobacillus_reuteri_MM41A_GEM): Anaplerotic Reactions
Organism: Limosilactobacillus reuteri
5 reactions and 9 genes.
The model file names no subsystems; reactions are grouped by the subsystem or pathway that their identifiers have in BiGG, VMH, KEGG or MetaCyc, so a group may be only a fragment of its pathway.

reaction | equation | compartment | EC | gene rule | PMID
ME1: Malic enzyme (NAD) | L-Malate + NAD+ => CO2 + NADH + Pyruvate | cytosol | 1.1.1.38, 1.1.1.39 | DKZ35_04420 or DKZ35_04450 | -
ME2: Malic enzyme (NADP) | L-Malate + NADP+ => CO2 + NADPH + Pyruvate | cytosol | 1.1.1.40 | DKZ35_04450 | -
PPA: Inorganic diphosphatase | H2O + Diphosphate => H+ + 2 Phosphate | cytosol | 3.6.1.1 | DKZ35_01260 or (DKZ35_00670 or b2744_missing or b4226_missing) | -
PPA2: Inorganic triphosphatase | H2O + Inorganic triphosphate => H+ + Phosphate + Diphosphate | cytosol | 3.6.1.25 | (DKZ35_00670 or b2744_missing) or (lp_0841_missing or DKZ35_00670 or lp_0843_missing) | -
PPCK: phosphoenolpyruvate carboxykinase | ATP + Oxaloacetate => ADP + CO2 + Phosphoenolpyruvate | cytosol | 4.1.1.49 | DKZ35_06020 | -